molybdopterin biosynthesis in an organism or community that the file does not name
Subsystem of Bl_obeum_A2162 (cumbof/muODE), a genome-scale metabolic model of an organism or community that the file does not name. It holds 3 reactions and 4 genes.

1. GTP 8,9-lyase (cyclic pyranopterin monophosphate-forming) (rxn16231_c0), EC 4.1.99.22
   H2O + GTP -> H+ + PPi + 8-amino-2,12,12-trihydroxy-4,4a,5a,6,9,10,11,11a,12,12a-decahydro-[1,3,2]dioxaphosphinino[4',5':5,6]pyrano[3,2-g]pteridine 2-oxide  (cytosol)
   Genes: NZ_DS483517_1_152

2. RXN-9787 (rxn25837_c0), EC 2.8.1.7
   L-Cysteine + a [ThiI sulfur-carrier protein]-L-cysteine -> L-Alanine + a ThiI persulfide  (cytosol)
   Genes: NZ_DS483517_1_138 or NZ_DS483517_1_437 or NZ_DS483518_1_603

3. RXN-9788 (rxn25838_c0), EC 2.8.1.7
   a ThiI persulfide + Adenylated-ThiS-Proteins + 2 Reducedferredoxin -> AMP + a [ThiI sulfur-carrier protein]-L-cysteine + C-terminal Gly-NH-CH(2)-C(O)SH residue + 2 Oxidizedferredoxin  (cytosol)
   Genes: NZ_DS483517_1_138 or NZ_DS483517_1_437 or NZ_DS483518_1_603

Genes: NZ_DS483517_1_152, NZ_DS483517_1_138, NZ_DS483517_1_437, NZ_DS483518_1_603